One subsystem of ecModel_batch (SysBioChalmers/EnzymeConstrained_humanModels), a genome-scale metabolic model of Homo sapiens: 21240 reactions and 2308 genes (part 93 of 103).
The model file names no subsystems; reactions are grouped by the subsystem or pathway that their identifiers have in BiGG, VMH, KEGG or MetaCyc, so a group may be only a fragment of its pathway.

reaction | equation | compartment | EC | gene rule | PMID
(reversible) (No8) | 6.56685e-06 prot_P11712 [extracellular] + pmet_HMR_1154_REV [mitochondria] => 6,7-dihydro-5-oxo-LTB4 [mitochondria] + H+ [mitochondria] + NADPH [mitochondria] | several | - | CYP2C9 | -
(reversible) (No9) | 2.26943e-06 prot_P10632 [extracellular] + pmet_HMR_1154_REV [mitochondria] => 6,7-dihydro-5-oxo-LTB4 [mitochondria] + H+ [mitochondria] + NADPH [mitochondria] | several | - | CYP2C8 | -
(reversible) (No10) | 2.26943e-06 prot_P04798 [extracellular] + pmet_HMR_1154_REV [mitochondria] => 6,7-dihydro-5-oxo-LTB4 [mitochondria] + H+ [mitochondria] + NADPH [mitochondria] | several | - | CYP1A1 | -
(reversible) (No11) | 2.26943e-06 prot_P05177 [extracellular] + pmet_HMR_1154_REV [mitochondria] => 6,7-dihydro-5-oxo-LTB4 [mitochondria] + H+ [mitochondria] + NADPH [mitochondria] | several | - | CYP1A2 | -
(reversible) (No12) | 2.26943e-06 prot_P13584 [extracellular] + pmet_HMR_1154_REV [mitochondria] => 6,7-dihydro-5-oxo-LTB4 [mitochondria] + H+ [mitochondria] + NADPH [mitochondria] | several | - | CYP4B1 | -
(reversible) (No13) | 2.26943e-06 prot_Q7Z449 [extracellular] + pmet_HMR_1154_REV [mitochondria] => 6,7-dihydro-5-oxo-LTB4 [mitochondria] + H+ [mitochondria] + NADPH [mitochondria] | several | - | CYP2U1 | -
(reversible) (No14) | 6.56685e-06 prot_P08684 [extracellular] + pmet_HMR_1154_REV [mitochondria] => 6,7-dihydro-5-oxo-LTB4 [mitochondria] + H+ [mitochondria] + NADPH [mitochondria] | several | - | CYP3A4 | -
(reversible) (No15) | 2.26943e-06 prot_P24462 [extracellular] + pmet_HMR_1154_REV [mitochondria] => 6,7-dihydro-5-oxo-LTB4 [mitochondria] + H+ [mitochondria] + NADPH [mitochondria] | several | - | CYP3A7 | -
(reversible) (No16) | 2.26943e-06 prot_Q96SQ9 [extracellular] + pmet_HMR_1154_REV [mitochondria] => 6,7-dihydro-5-oxo-LTB4 [mitochondria] + H+ [mitochondria] + NADPH [mitochondria] | several | - | CYP2S1 | -
(reversible) (No17) | 6.56685e-06 prot_Q9HBI6 [extracellular] + pmet_HMR_1154_REV [mitochondria] => 6,7-dihydro-5-oxo-LTB4 [mitochondria] + H+ [mitochondria] + NADPH [mitochondria] | several | - | CYP4F11 | -
(reversible) (No18) | 2.26943e-06 prot_Q86W10 [extracellular] + pmet_HMR_1154_REV [mitochondria] => 6,7-dihydro-5-oxo-LTB4 [mitochondria] + H+ [mitochondria] + NADPH [mitochondria] | several | - | CYP4Z1 | -
(reversible) (No19) | 2.26943e-06 prot_Q9HCS2 [extracellular] + pmet_HMR_1154_REV [mitochondria] => 6,7-dihydro-5-oxo-LTB4 [mitochondria] + H+ [mitochondria] + NADPH [mitochondria] | several | - | CYP4F12 | -
(reversible) (No20) | 2.26943e-06 prot_Q8N118 [extracellular] + pmet_HMR_1154_REV [mitochondria] => 6,7-dihydro-5-oxo-LTB4 [mitochondria] + H+ [mitochondria] + NADPH [mitochondria] | several | - | CYP4X1 | -
(reversible) (No21) | 2.26943e-06 prot_P98187 [extracellular] + pmet_HMR_1154_REV [mitochondria] => 6,7-dihydro-5-oxo-LTB4 [mitochondria] + H+ [mitochondria] + NADPH [mitochondria] | several | - | CYP4F8 | -
(reversible) (No22) | 6.56685e-06 prot_P20813 [extracellular] + pmet_HMR_1154_REV [mitochondria] => 6,7-dihydro-5-oxo-LTB4 [mitochondria] + H+ [mitochondria] + NADPH [mitochondria] | several | - | CYP2B6 | -
(reversible) (No23) | 2.26943e-06 prot_P24903 [extracellular] + pmet_HMR_1154_REV [mitochondria] => 6,7-dihydro-5-oxo-LTB4 [mitochondria] + H+ [mitochondria] + NADPH [mitochondria] | several | - | CYP2F1 | -
(reversible) (No24) | 2.26943e-06 prot_Q16696 [extracellular] + pmet_HMR_1154_REV [mitochondria] => 6,7-dihydro-5-oxo-LTB4 [mitochondria] + H+ [mitochondria] + NADPH [mitochondria] | several | - | CYP2A13 | -
(reversible) (No25) | 2.26943e-06 prot_P20853 [extracellular] + pmet_HMR_1154_REV [mitochondria] => 6,7-dihydro-5-oxo-LTB4 [mitochondria] + H+ [mitochondria] + NADPH [mitochondria] | several | - | CYP2A7 | -
(reversible) (No26) | 6.56685e-06 prot_P11509 [extracellular] + pmet_HMR_1154_REV [mitochondria] => 6,7-dihydro-5-oxo-LTB4 [mitochondria] + H+ [mitochondria] + NADPH [mitochondria] | several | - | CYP2A6 | -
(reversible) (No1) | 2.26943e-06 prot_P10635 [extracellular] + pmet_HMR_1155_REV [endoplasmic reticulum] => 6,7-dihydro-5-oxo-LTB4 [endoplasmic reticulum] + H+ [endoplasmic reticulum] + NADPH [endoplasmic reticulum] | several | - | CYP2D6 | -
(reversible) (No2) | 2.26943e-06 prot_P20815 [extracellular] + pmet_HMR_1155_REV [endoplasmic reticulum] => 6,7-dihydro-5-oxo-LTB4 [endoplasmic reticulum] + H+ [endoplasmic reticulum] + NADPH [endoplasmic reticulum] | several | - | CYP3A5 | -
(reversible) (No3) | 2.26943e-06 prot_P33260 [extracellular] + pmet_HMR_1155_REV [endoplasmic reticulum] => 6,7-dihydro-5-oxo-LTB4 [endoplasmic reticulum] + H+ [endoplasmic reticulum] + NADPH [endoplasmic reticulum] | several | - | CYP2C18 | -
(reversible) (No4) | 6.56685e-06 prot_P05181 [extracellular] + pmet_HMR_1155_REV [endoplasmic reticulum] => 6,7-dihydro-5-oxo-LTB4 [endoplasmic reticulum] + H+ [endoplasmic reticulum] + NADPH [endoplasmic reticulum] | several | - | CYP2E1 | -
(reversible) (No5) | 2.26943e-06 prot_P51589 [extracellular] + pmet_HMR_1155_REV [endoplasmic reticulum] => 6,7-dihydro-5-oxo-LTB4 [endoplasmic reticulum] + H+ [endoplasmic reticulum] + NADPH [endoplasmic reticulum] | several | - | CYP2J2 | -
(reversible) (No6) | 5.31632e-06 prot_P11511 [extracellular] + pmet_HMR_1155_REV [endoplasmic reticulum] => 6,7-dihydro-5-oxo-LTB4 [endoplasmic reticulum] + H+ [endoplasmic reticulum] + NADPH [endoplasmic reticulum] | several | - | CYP19A1 | -
(reversible) (No7) | 2.26943e-06 prot_Q16678 [extracellular] + pmet_HMR_1155_REV [endoplasmic reticulum] => 6,7-dihydro-5-oxo-LTB4 [endoplasmic reticulum] + H+ [endoplasmic reticulum] + NADPH [endoplasmic reticulum] | several | - | CYP1B1 | -
(reversible) (No8) | 6.56685e-06 prot_P11712 [extracellular] + pmet_HMR_1155_REV [endoplasmic reticulum] => 6,7-dihydro-5-oxo-LTB4 [endoplasmic reticulum] + H+ [endoplasmic reticulum] + NADPH [endoplasmic reticulum] | several | - | CYP2C9 | -
(reversible) (No9) | 2.26943e-06 prot_P10632 [extracellular] + pmet_HMR_1155_REV [endoplasmic reticulum] => 6,7-dihydro-5-oxo-LTB4 [endoplasmic reticulum] + H+ [endoplasmic reticulum] + NADPH [endoplasmic reticulum] | several | - | CYP2C8 | -
(reversible) (No10) | 2.26943e-06 prot_P04798 [extracellular] + pmet_HMR_1155_REV [endoplasmic reticulum] => 6,7-dihydro-5-oxo-LTB4 [endoplasmic reticulum] + H+ [endoplasmic reticulum] + NADPH [endoplasmic reticulum] | several | - | CYP1A1 | -
(reversible) (No11) | 2.26943e-06 prot_P05177 [extracellular] + pmet_HMR_1155_REV [endoplasmic reticulum] => 6,7-dihydro-5-oxo-LTB4 [endoplasmic reticulum] + H+ [endoplasmic reticulum] + NADPH [endoplasmic reticulum] | several | - | CYP1A2 | -
(reversible) (No12) | 2.26943e-06 prot_P13584 [extracellular] + pmet_HMR_1155_REV [endoplasmic reticulum] => 6,7-dihydro-5-oxo-LTB4 [endoplasmic reticulum] + H+ [endoplasmic reticulum] + NADPH [endoplasmic reticulum] | several | - | CYP4B1 | -
(reversible) (No13) | 2.26943e-06 prot_Q7Z449 [extracellular] + pmet_HMR_1155_REV [endoplasmic reticulum] => 6,7-dihydro-5-oxo-LTB4 [endoplasmic reticulum] + H+ [endoplasmic reticulum] + NADPH [endoplasmic reticulum] | several | - | CYP2U1 | -
(reversible) (No14) | 6.56685e-06 prot_P08684 [extracellular] + pmet_HMR_1155_REV [endoplasmic reticulum] => 6,7-dihydro-5-oxo-LTB4 [endoplasmic reticulum] + H+ [endoplasmic reticulum] + NADPH [endoplasmic reticulum] | several | - | CYP3A4 | -
(reversible) (No15) | 2.26943e-06 prot_P24462 [extracellular] + pmet_HMR_1155_REV [endoplasmic reticulum] => 6,7-dihydro-5-oxo-LTB4 [endoplasmic reticulum] + H+ [endoplasmic reticulum] + NADPH [endoplasmic reticulum] | several | - | CYP3A7 | -
(reversible) (No16) | 2.26943e-06 prot_Q96SQ9 [extracellular] + pmet_HMR_1155_REV [endoplasmic reticulum] => 6,7-dihydro-5-oxo-LTB4 [endoplasmic reticulum] + H+ [endoplasmic reticulum] + NADPH [endoplasmic reticulum] | several | - | CYP2S1 | -
(reversible) (No17) | 6.56685e-06 prot_Q9HBI6 [extracellular] + pmet_HMR_1155_REV [endoplasmic reticulum] => 6,7-dihydro-5-oxo-LTB4 [endoplasmic reticulum] + H+ [endoplasmic reticulum] + NADPH [endoplasmic reticulum] | several | - | CYP4F11 | -
(reversible) (No18) | 2.26943e-06 prot_Q86W10 [extracellular] + pmet_HMR_1155_REV [endoplasmic reticulum] => 6,7-dihydro-5-oxo-LTB4 [endoplasmic reticulum] + H+ [endoplasmic reticulum] + NADPH [endoplasmic reticulum] | several | - | CYP4Z1 | -
(reversible) (No19) | 2.26943e-06 prot_Q9HCS2 [extracellular] + pmet_HMR_1155_REV [endoplasmic reticulum] => 6,7-dihydro-5-oxo-LTB4 [endoplasmic reticulum] + H+ [endoplasmic reticulum] + NADPH [endoplasmic reticulum] | several | - | CYP4F12 | -
(reversible) (No20) | 2.26943e-06 prot_Q8N118 [extracellular] + pmet_HMR_1155_REV [endoplasmic reticulum] => 6,7-dihydro-5-oxo-LTB4 [endoplasmic reticulum] + H+ [endoplasmic reticulum] + NADPH [endoplasmic reticulum] | several | - | CYP4X1 | -
(reversible) (No21) | 2.26943e-06 prot_P98187 [extracellular] + pmet_HMR_1155_REV [endoplasmic reticulum] => 6,7-dihydro-5-oxo-LTB4 [endoplasmic reticulum] + H+ [endoplasmic reticulum] + NADPH [endoplasmic reticulum] | several | - | CYP4F8 | -
(reversible) (No22) | 6.56685e-06 prot_P20813 [extracellular] + pmet_HMR_1155_REV [endoplasmic reticulum] => 6,7-dihydro-5-oxo-LTB4 [endoplasmic reticulum] + H+ [endoplasmic reticulum] + NADPH [endoplasmic reticulum] | several | - | CYP2B6 | -
(reversible) (No23) | 2.26943e-06 prot_P24903 [extracellular] + pmet_HMR_1155_REV [endoplasmic reticulum] => 6,7-dihydro-5-oxo-LTB4 [endoplasmic reticulum] + H+ [endoplasmic reticulum] + NADPH [endoplasmic reticulum] | several | - | CYP2F1 | -
(reversible) (No24) | 2.26943e-06 prot_Q16696 [extracellular] + pmet_HMR_1155_REV [endoplasmic reticulum] => 6,7-dihydro-5-oxo-LTB4 [endoplasmic reticulum] + H+ [endoplasmic reticulum] + NADPH [endoplasmic reticulum] | several | - | CYP2A13 | -
(reversible) (No25) | 2.26943e-06 prot_P20853 [extracellular] + pmet_HMR_1155_REV [endoplasmic reticulum] => 6,7-dihydro-5-oxo-LTB4 [endoplasmic reticulum] + H+ [endoplasmic reticulum] + NADPH [endoplasmic reticulum] | several | - | CYP2A7 | -
(reversible) (No26) | 6.56685e-06 prot_P11509 [extracellular] + pmet_HMR_1155_REV [endoplasmic reticulum] => 6,7-dihydro-5-oxo-LTB4 [endoplasmic reticulum] + H+ [endoplasmic reticulum] + NADPH [endoplasmic reticulum] | several | - | CYP2A6 | -
(reversible) (No1) | 2.26943e-06 prot_P10635 [extracellular] + pmet_HMR_1156_REV [peroxisome] => 6,7-dihydro-5-oxo-LTB4 [peroxisome] + H+ [peroxisome] + NADPH [peroxisome] | several | - | CYP2D6 | -
(reversible) (No2) | 2.26943e-06 prot_P20815 [extracellular] + pmet_HMR_1156_REV [peroxisome] => 6,7-dihydro-5-oxo-LTB4 [peroxisome] + H+ [peroxisome] + NADPH [peroxisome] | several | - | CYP3A5 | -
(reversible) (No3) | 2.26943e-06 prot_P33260 [extracellular] + pmet_HMR_1156_REV [peroxisome] => 6,7-dihydro-5-oxo-LTB4 [peroxisome] + H+ [peroxisome] + NADPH [peroxisome] | several | - | CYP2C18 | -
(reversible) (No4) | 6.56685e-06 prot_P05181 [extracellular] + pmet_HMR_1156_REV [peroxisome] => 6,7-dihydro-5-oxo-LTB4 [peroxisome] + H+ [peroxisome] + NADPH [peroxisome] | several | - | CYP2E1 | -
(reversible) (No5) | 2.26943e-06 prot_P51589 [extracellular] + pmet_HMR_1156_REV [peroxisome] => 6,7-dihydro-5-oxo-LTB4 [peroxisome] + H+ [peroxisome] + NADPH [peroxisome] | several | - | CYP2J2 | -
(reversible) (No6) | 5.31632e-06 prot_P11511 [extracellular] + pmet_HMR_1156_REV [peroxisome] => 6,7-dihydro-5-oxo-LTB4 [peroxisome] + H+ [peroxisome] + NADPH [peroxisome] | several | - | CYP19A1 | -
(reversible) (No7) | 2.26943e-06 prot_Q16678 [extracellular] + pmet_HMR_1156_REV [peroxisome] => 6,7-dihydro-5-oxo-LTB4 [peroxisome] + H+ [peroxisome] + NADPH [peroxisome] | several | - | CYP1B1 | -
(reversible) (No8) | 6.56685e-06 prot_P11712 [extracellular] + pmet_HMR_1156_REV [peroxisome] => 6,7-dihydro-5-oxo-LTB4 [peroxisome] + H+ [peroxisome] + NADPH [peroxisome] | several | - | CYP2C9 | -
(reversible) (No9) | 2.26943e-06 prot_P10632 [extracellular] + pmet_HMR_1156_REV [peroxisome] => 6,7-dihydro-5-oxo-LTB4 [peroxisome] + H+ [peroxisome] + NADPH [peroxisome] | several | - | CYP2C8 | -
(reversible) (No10) | 2.26943e-06 prot_P04798 [extracellular] + pmet_HMR_1156_REV [peroxisome] => 6,7-dihydro-5-oxo-LTB4 [peroxisome] + H+ [peroxisome] + NADPH [peroxisome] | several | - | CYP1A1 | -
(reversible) (No11) | 2.26943e-06 prot_P05177 [extracellular] + pmet_HMR_1156_REV [peroxisome] => 6,7-dihydro-5-oxo-LTB4 [peroxisome] + H+ [peroxisome] + NADPH [peroxisome] | several | - | CYP1A2 | -
(reversible) (No12) | 2.26943e-06 prot_P13584 [extracellular] + pmet_HMR_1156_REV [peroxisome] => 6,7-dihydro-5-oxo-LTB4 [peroxisome] + H+ [peroxisome] + NADPH [peroxisome] | several | - | CYP4B1 | -
(reversible) (No13) | 2.26943e-06 prot_Q7Z449 [extracellular] + pmet_HMR_1156_REV [peroxisome] => 6,7-dihydro-5-oxo-LTB4 [peroxisome] + H+ [peroxisome] + NADPH [peroxisome] | several | - | CYP2U1 | -
(reversible) (No14) | 6.56685e-06 prot_P08684 [extracellular] + pmet_HMR_1156_REV [peroxisome] => 6,7-dihydro-5-oxo-LTB4 [peroxisome] + H+ [peroxisome] + NADPH [peroxisome] | several | - | CYP3A4 | -
(reversible) (No15) | 2.26943e-06 prot_P24462 [extracellular] + pmet_HMR_1156_REV [peroxisome] => 6,7-dihydro-5-oxo-LTB4 [peroxisome] + H+ [peroxisome] + NADPH [peroxisome] | several | - | CYP3A7 | -
(reversible) (No16) | 2.26943e-06 prot_Q96SQ9 [extracellular] + pmet_HMR_1156_REV [peroxisome] => 6,7-dihydro-5-oxo-LTB4 [peroxisome] + H+ [peroxisome] + NADPH [peroxisome] | several | - | CYP2S1 | -
(reversible) (No17) | 6.56685e-06 prot_Q9HBI6 [extracellular] + pmet_HMR_1156_REV [peroxisome] => 6,7-dihydro-5-oxo-LTB4 [peroxisome] + H+ [peroxisome] + NADPH [peroxisome] | several | - | CYP4F11 | -
(reversible) (No18) | 2.26943e-06 prot_Q86W10 [extracellular] + pmet_HMR_1156_REV [peroxisome] => 6,7-dihydro-5-oxo-LTB4 [peroxisome] + H+ [peroxisome] + NADPH [peroxisome] | several | - | CYP4Z1 | -
(reversible) (No19) | 2.26943e-06 prot_Q9HCS2 [extracellular] + pmet_HMR_1156_REV [peroxisome] => 6,7-dihydro-5-oxo-LTB4 [peroxisome] + H+ [peroxisome] + NADPH [peroxisome] | several | - | CYP4F12 | -
(reversible) (No20) | 2.26943e-06 prot_Q8N118 [extracellular] + pmet_HMR_1156_REV [peroxisome] => 6,7-dihydro-5-oxo-LTB4 [peroxisome] + H+ [peroxisome] + NADPH [peroxisome] | several | - | CYP4X1 | -
(reversible) (No21) | 2.26943e-06 prot_P98187 [extracellular] + pmet_HMR_1156_REV [peroxisome] => 6,7-dihydro-5-oxo-LTB4 [peroxisome] + H+ [peroxisome] + NADPH [peroxisome] | several | - | CYP4F8 | -
(reversible) (No22) | 6.56685e-06 prot_P20813 [extracellular] + pmet_HMR_1156_REV [peroxisome] => 6,7-dihydro-5-oxo-LTB4 [peroxisome] + H+ [peroxisome] + NADPH [peroxisome] | several | - | CYP2B6 | -
(reversible) (No23) | 2.26943e-06 prot_P24903 [extracellular] + pmet_HMR_1156_REV [peroxisome] => 6,7-dihydro-5-oxo-LTB4 [peroxisome] + H+ [peroxisome] + NADPH [peroxisome] | several | - | CYP2F1 | -
(reversible) (No24) | 2.26943e-06 prot_Q16696 [extracellular] + pmet_HMR_1156_REV [peroxisome] => 6,7-dihydro-5-oxo-LTB4 [peroxisome] + H+ [peroxisome] + NADPH [peroxisome] | several | - | CYP2A13 | -
(reversible) (No25) | 2.26943e-06 prot_P20853 [extracellular] + pmet_HMR_1156_REV [peroxisome] => 6,7-dihydro-5-oxo-LTB4 [peroxisome] + H+ [peroxisome] + NADPH [peroxisome] | several | - | CYP2A7 | -
(reversible) (No26) | 6.56685e-06 prot_P11509 [extracellular] + pmet_HMR_1156_REV [peroxisome] => 6,7-dihydro-5-oxo-LTB4 [peroxisome] + H+ [peroxisome] + NADPH [peroxisome] | several | - | CYP2A6 | -
(reversible) (No1) | 0.00957854 prot_O60488 [extracellular] + pmet_HMR_1157_REV [cytosol] => 5-oxo-12(R)-hydroxy-eicosa-(8E,10E,14Z)-trienoyl-CoA [cytosol] + AMP [cytosol] + PPi [cytosol] | several | - | ACSL4 | -
(reversible) (No2) | 0.00957854 prot_Q96GR2 [extracellular] + pmet_HMR_1157_REV [cytosol] => 5-oxo-12(R)-hydroxy-eicosa-(8E,10E,14Z)-trienoyl-CoA [cytosol] + AMP [cytosol] + PPi [cytosol] | several | - | ACSBG1 | -
(reversible) (No3) | 0.00957854 prot_O95573 [extracellular] + pmet_HMR_1157_REV [cytosol] => 5-oxo-12(R)-hydroxy-eicosa-(8E,10E,14Z)-trienoyl-CoA [cytosol] + AMP [cytosol] + PPi [cytosol] | several | - | ACSL3 | -
(reversible) (No4) | 0.00957854 prot_Q5FVE4 [extracellular] + pmet_HMR_1157_REV [cytosol] => 5-oxo-12(R)-hydroxy-eicosa-(8E,10E,14Z)-trienoyl-CoA [cytosol] + AMP [cytosol] + PPi [cytosol] | several | - | ACSBG2 | -
(reversible) (No5) | 0.00957854 prot_O14975 [extracellular] + pmet_HMR_1157_REV [cytosol] => 5-oxo-12(R)-hydroxy-eicosa-(8E,10E,14Z)-trienoyl-CoA [cytosol] + AMP [cytosol] + PPi [cytosol] | several | - | SLC27A2 | -
(reversible) (No6) | 0.00957854 prot_P33121 [extracellular] + pmet_HMR_1157_REV [cytosol] => 5-oxo-12(R)-hydroxy-eicosa-(8E,10E,14Z)-trienoyl-CoA [cytosol] + AMP [cytosol] + PPi [cytosol] | several | - | ACSL1 | -
(reversible) (No7) | 0.00957854 prot_Q9UKU0 [extracellular] + pmet_HMR_1157_REV [cytosol] => 5-oxo-12(R)-hydroxy-eicosa-(8E,10E,14Z)-trienoyl-CoA [cytosol] + AMP [cytosol] + PPi [cytosol] | several | - | ACSL6 | -
(reversible) (No8) | 0.00957854 prot_Q9ULC5 [extracellular] + pmet_HMR_1157_REV [cytosol] => 5-oxo-12(R)-hydroxy-eicosa-(8E,10E,14Z)-trienoyl-CoA [cytosol] + AMP [cytosol] + PPi [cytosol] | several | - | ACSL5 | -
(reversible) (No1) | 0.00957854 prot_O60488 [extracellular] + pmet_HMR_1158_REV [mitochondria] => 5-oxo-12(R)-hydroxy-eicosa-(8E,10E,14Z)-trienoyl-CoA [mitochondria] + AMP [mitochondria] + PPi [mitochondria] | several | - | ACSL4 | -
(reversible) (No2) | 0.00957854 prot_Q96GR2 [extracellular] + pmet_HMR_1158_REV [mitochondria] => 5-oxo-12(R)-hydroxy-eicosa-(8E,10E,14Z)-trienoyl-CoA [mitochondria] + AMP [mitochondria] + PPi [mitochondria] | several | - | ACSBG1 | -
(reversible) (No3) | 0.00957854 prot_O95573 [extracellular] + pmet_HMR_1158_REV [mitochondria] => 5-oxo-12(R)-hydroxy-eicosa-(8E,10E,14Z)-trienoyl-CoA [mitochondria] + AMP [mitochondria] + PPi [mitochondria] | several | - | ACSL3 | -
(reversible) (No4) | 0.00957854 prot_Q5FVE4 [extracellular] + pmet_HMR_1158_REV [mitochondria] => 5-oxo-12(R)-hydroxy-eicosa-(8E,10E,14Z)-trienoyl-CoA [mitochondria] + AMP [mitochondria] + PPi [mitochondria] | several | - | ACSBG2 | -
(reversible) (No5) | 0.00957854 prot_O14975 [extracellular] + pmet_HMR_1158_REV [mitochondria] => 5-oxo-12(R)-hydroxy-eicosa-(8E,10E,14Z)-trienoyl-CoA [mitochondria] + AMP [mitochondria] + PPi [mitochondria] | several | - | SLC27A2 | -
(reversible) (No6) | 0.00957854 prot_P33121 [extracellular] + pmet_HMR_1158_REV [mitochondria] => 5-oxo-12(R)-hydroxy-eicosa-(8E,10E,14Z)-trienoyl-CoA [mitochondria] + AMP [mitochondria] + PPi [mitochondria] | several | - | ACSL1 | -
(reversible) (No7) | 0.00957854 prot_Q9UKU0 [extracellular] + pmet_HMR_1158_REV [mitochondria] => 5-oxo-12(R)-hydroxy-eicosa-(8E,10E,14Z)-trienoyl-CoA [mitochondria] + AMP [mitochondria] + PPi [mitochondria] | several | - | ACSL6 | -
(reversible) (No8) | 0.00957854 prot_Q9ULC5 [extracellular] + pmet_HMR_1158_REV [mitochondria] => 5-oxo-12(R)-hydroxy-eicosa-(8E,10E,14Z)-trienoyl-CoA [mitochondria] + AMP [mitochondria] + PPi [mitochondria] | several | - | ACSL5 | -
(reversible) (No1) | 0.00957854 prot_O60488 [extracellular] + pmet_HMR_1159_REV [endoplasmic reticulum] => 5-oxo-12(R)-hydroxy-eicosa-(8E,10E,14Z)-trienoyl-CoA [endoplasmic reticulum] + AMP [endoplasmic reticulum] + PPi [endoplasmic reticulum] | several | - | ACSL4 | -
(reversible) (No2) | 0.00957854 prot_Q96GR2 [extracellular] + pmet_HMR_1159_REV [endoplasmic reticulum] => 5-oxo-12(R)-hydroxy-eicosa-(8E,10E,14Z)-trienoyl-CoA [endoplasmic reticulum] + AMP [endoplasmic reticulum] + PPi [endoplasmic reticulum] | several | - | ACSBG1 | -
(reversible) (No3) | 0.00957854 prot_O95573 [extracellular] + pmet_HMR_1159_REV [endoplasmic reticulum] => 5-oxo-12(R)-hydroxy-eicosa-(8E,10E,14Z)-trienoyl-CoA [endoplasmic reticulum] + AMP [endoplasmic reticulum] + PPi [endoplasmic reticulum] | several | - | ACSL3 | -
(reversible) (No4) | 0.00957854 prot_Q5FVE4 [extracellular] + pmet_HMR_1159_REV [endoplasmic reticulum] => 5-oxo-12(R)-hydroxy-eicosa-(8E,10E,14Z)-trienoyl-CoA [endoplasmic reticulum] + AMP [endoplasmic reticulum] + PPi [endoplasmic reticulum] | several | - | ACSBG2 | -
(reversible) (No5) | 0.00957854 prot_O14975 [extracellular] + pmet_HMR_1159_REV [endoplasmic reticulum] => 5-oxo-12(R)-hydroxy-eicosa-(8E,10E,14Z)-trienoyl-CoA [endoplasmic reticulum] + AMP [endoplasmic reticulum] + PPi [endoplasmic reticulum] | several | - | SLC27A2 | -
(reversible) (No6) | 0.00957854 prot_P33121 [extracellular] + pmet_HMR_1159_REV [endoplasmic reticulum] => 5-oxo-12(R)-hydroxy-eicosa-(8E,10E,14Z)-trienoyl-CoA [endoplasmic reticulum] + AMP [endoplasmic reticulum] + PPi [endoplasmic reticulum] | several | - | ACSL1 | -
(reversible) (No7) | 0.00957854 prot_Q9UKU0 [extracellular] + pmet_HMR_1159_REV [endoplasmic reticulum] => 5-oxo-12(R)-hydroxy-eicosa-(8E,10E,14Z)-trienoyl-CoA [endoplasmic reticulum] + AMP [endoplasmic reticulum] + PPi [endoplasmic reticulum] | several | - | ACSL6 | -
(reversible) (No8) | 0.00957854 prot_Q9ULC5 [extracellular] + pmet_HMR_1159_REV [endoplasmic reticulum] => 5-oxo-12(R)-hydroxy-eicosa-(8E,10E,14Z)-trienoyl-CoA [endoplasmic reticulum] + AMP [endoplasmic reticulum] + PPi [endoplasmic reticulum] | several | - | ACSL5 | -
(reversible) (No1) | 0.00957854 prot_O60488 [extracellular] + pmet_HMR_1160_REV [peroxisome] => 5-oxo-12(R)-hydroxy-eicosa-(8E,10E,14Z)-trienoyl-CoA [peroxisome] + AMP [peroxisome] + PPi [peroxisome] | several | - | ACSL4 | -
(reversible) (No2) | 0.00957854 prot_Q96GR2 [extracellular] + pmet_HMR_1160_REV [peroxisome] => 5-oxo-12(R)-hydroxy-eicosa-(8E,10E,14Z)-trienoyl-CoA [peroxisome] + AMP [peroxisome] + PPi [peroxisome] | several | - | ACSBG1 | -
(reversible) (No3) | 0.00957854 prot_O95573 [extracellular] + pmet_HMR_1160_REV [peroxisome] => 5-oxo-12(R)-hydroxy-eicosa-(8E,10E,14Z)-trienoyl-CoA [peroxisome] + AMP [peroxisome] + PPi [peroxisome] | several | - | ACSL3 | -
(reversible) (No4) | 0.00957854 prot_Q5FVE4 [extracellular] + pmet_HMR_1160_REV [peroxisome] => 5-oxo-12(R)-hydroxy-eicosa-(8E,10E,14Z)-trienoyl-CoA [peroxisome] + AMP [peroxisome] + PPi [peroxisome] | several | - | ACSBG2 | -
(reversible) (No5) | 0.00957854 prot_O14975 [extracellular] + pmet_HMR_1160_REV [peroxisome] => 5-oxo-12(R)-hydroxy-eicosa-(8E,10E,14Z)-trienoyl-CoA [peroxisome] + AMP [peroxisome] + PPi [peroxisome] | several | - | SLC27A2 | -
(reversible) (No6) | 0.00957854 prot_P33121 [extracellular] + pmet_HMR_1160_REV [peroxisome] => 5-oxo-12(R)-hydroxy-eicosa-(8E,10E,14Z)-trienoyl-CoA [peroxisome] + AMP [peroxisome] + PPi [peroxisome] | several | - | ACSL1 | -
(reversible) (No7) | 0.00957854 prot_Q9UKU0 [extracellular] + pmet_HMR_1160_REV [peroxisome] => 5-oxo-12(R)-hydroxy-eicosa-(8E,10E,14Z)-trienoyl-CoA [peroxisome] + AMP [peroxisome] + PPi [peroxisome] | several | - | ACSL6 | -
(reversible) (No8) | 0.00957854 prot_Q9ULC5 [extracellular] + pmet_HMR_1160_REV [peroxisome] => 5-oxo-12(R)-hydroxy-eicosa-(8E,10E,14Z)-trienoyl-CoA [peroxisome] + AMP [peroxisome] + PPi [peroxisome] | several | - | ACSL5 | -
(reversible) (No1) | 1.14312e-06 prot_Q9BTZ2 [extracellular] + pmet_HMR_1190_REV [cytosol] => 5-oxo-(6E)-12-epi-LTB4 [cytosol] + H+ [cytosol] + NADPH [cytosol] | several | - | DHRS4 | -
(reversible) (No2) | 1.14312e-06 prot_P16152 [extracellular] + pmet_HMR_1190_REV [cytosol] => 5-oxo-(6E)-12-epi-LTB4 [cytosol] + H+ [cytosol] + NADPH [cytosol] | several | - | CBR1 | -
(reversible) (No3) | 1.14312e-06 prot_O75828 [extracellular] + pmet_HMR_1190_REV [cytosol] => 5-oxo-(6E)-12-epi-LTB4 [cytosol] + H+ [cytosol] + NADPH [cytosol] | several | - | CBR3 | -
(reversible) (No1) | 1.14312e-06 prot_Q9BTZ2 [extracellular] + pmet_HMR_1191_REV [mitochondria] => 5-oxo-(6E)-12-epi-LTB4 [mitochondria] + H+ [mitochondria] + NADPH [mitochondria] | several | - | DHRS4 | -
(reversible) (No2) | 1.14312e-06 prot_P16152 [extracellular] + pmet_HMR_1191_REV [mitochondria] => 5-oxo-(6E)-12-epi-LTB4 [mitochondria] + H+ [mitochondria] + NADPH [mitochondria] | several | - | CBR1 | -
(reversible) (No3) | 1.14312e-06 prot_O75828 [extracellular] + pmet_HMR_1191_REV [mitochondria] => 5-oxo-(6E)-12-epi-LTB4 [mitochondria] + H+ [mitochondria] + NADPH [mitochondria] | several | - | CBR3 | -
(reversible) (No1) | 1.14312e-06 prot_Q9BTZ2 [extracellular] + pmet_HMR_1192_REV [peroxisome] => 5-oxo-(6E)-12-epi-LTB4 [peroxisome] + H+ [peroxisome] + NADPH [peroxisome] | several | - | DHRS4 | -
(reversible) (No2) | 1.14312e-06 prot_P16152 [extracellular] + pmet_HMR_1192_REV [peroxisome] => 5-oxo-(6E)-12-epi-LTB4 [peroxisome] + H+ [peroxisome] + NADPH [peroxisome] | several | - | CBR1 | -
(reversible) (No3) | 1.14312e-06 prot_O75828 [extracellular] + pmet_HMR_1192_REV [peroxisome] => 5-oxo-(6E)-12-epi-LTB4 [peroxisome] + H+ [peroxisome] + NADPH [peroxisome] | several | - | CBR3 | -
(reversible) (No1) | 2.26943e-06 prot_P10635 [extracellular] + pmet_HMR_1193_REV [cytosol] => 5-oxo-(6E)-12-epi-LTB4 [cytosol] + H+ [cytosol] + NADPH [cytosol] | several | - | CYP2D6 | -
(reversible) (No2) | 2.26943e-06 prot_P20815 [extracellular] + pmet_HMR_1193_REV [cytosol] => 5-oxo-(6E)-12-epi-LTB4 [cytosol] + H+ [cytosol] + NADPH [cytosol] | several | - | CYP3A5 | -
(reversible) (No3) | 2.26943e-06 prot_P33260 [extracellular] + pmet_HMR_1193_REV [cytosol] => 5-oxo-(6E)-12-epi-LTB4 [cytosol] + H+ [cytosol] + NADPH [cytosol] | several | - | CYP2C18 | -
(reversible) (No4) | 6.56685e-06 prot_P05181 [extracellular] + pmet_HMR_1193_REV [cytosol] => 5-oxo-(6E)-12-epi-LTB4 [cytosol] + H+ [cytosol] + NADPH [cytosol] | several | - | CYP2E1 | -
(reversible) (No5) | 2.26943e-06 prot_P51589 [extracellular] + pmet_HMR_1193_REV [cytosol] => 5-oxo-(6E)-12-epi-LTB4 [cytosol] + H+ [cytosol] + NADPH [cytosol] | several | - | CYP2J2 | -
(reversible) (No6) | 5.31632e-06 prot_P11511 [extracellular] + pmet_HMR_1193_REV [cytosol] => 5-oxo-(6E)-12-epi-LTB4 [cytosol] + H+ [cytosol] + NADPH [cytosol] | several | - | CYP19A1 | -
(reversible) (No7) | 2.26943e-06 prot_Q16678 [extracellular] + pmet_HMR_1193_REV [cytosol] => 5-oxo-(6E)-12-epi-LTB4 [cytosol] + H+ [cytosol] + NADPH [cytosol] | several | - | CYP1B1 | -
(reversible) (No8) | 6.56685e-06 prot_P11712 [extracellular] + pmet_HMR_1193_REV [cytosol] => 5-oxo-(6E)-12-epi-LTB4 [cytosol] + H+ [cytosol] + NADPH [cytosol] | several | - | CYP2C9 | -
(reversible) (No9) | 2.26943e-06 prot_P10632 [extracellular] + pmet_HMR_1193_REV [cytosol] => 5-oxo-(6E)-12-epi-LTB4 [cytosol] + H+ [cytosol] + NADPH [cytosol] | several | - | CYP2C8 | -
(reversible) (No10) | 2.26943e-06 prot_P04798 [extracellular] + pmet_HMR_1193_REV [cytosol] => 5-oxo-(6E)-12-epi-LTB4 [cytosol] + H+ [cytosol] + NADPH [cytosol] | several | - | CYP1A1 | -
(reversible) (No11) | 2.26943e-06 prot_P05177 [extracellular] + pmet_HMR_1193_REV [cytosol] => 5-oxo-(6E)-12-epi-LTB4 [cytosol] + H+ [cytosol] + NADPH [cytosol] | several | - | CYP1A2 | -
(reversible) (No12) | 2.26943e-06 prot_P13584 [extracellular] + pmet_HMR_1193_REV [cytosol] => 5-oxo-(6E)-12-epi-LTB4 [cytosol] + H+ [cytosol] + NADPH [cytosol] | several | - | CYP4B1 | -
(reversible) (No13) | 2.26943e-06 prot_Q7Z449 [extracellular] + pmet_HMR_1193_REV [cytosol] => 5-oxo-(6E)-12-epi-LTB4 [cytosol] + H+ [cytosol] + NADPH [cytosol] | several | - | CYP2U1 | -
(reversible) (No14) | 6.56685e-06 prot_P08684 [extracellular] + pmet_HMR_1193_REV [cytosol] => 5-oxo-(6E)-12-epi-LTB4 [cytosol] + H+ [cytosol] + NADPH [cytosol] | several | - | CYP3A4 | -
(reversible) (No15) | 2.26943e-06 prot_P24462 [extracellular] + pmet_HMR_1193_REV [cytosol] => 5-oxo-(6E)-12-epi-LTB4 [cytosol] + H+ [cytosol] + NADPH [cytosol] | several | - | CYP3A7 | -
(reversible) (No16) | 2.26943e-06 prot_Q96SQ9 [extracellular] + pmet_HMR_1193_REV [cytosol] => 5-oxo-(6E)-12-epi-LTB4 [cytosol] + H+ [cytosol] + NADPH [cytosol] | several | - | CYP2S1 | -
(reversible) (No17) | 6.56685e-06 prot_Q9HBI6 [extracellular] + pmet_HMR_1193_REV [cytosol] => 5-oxo-(6E)-12-epi-LTB4 [cytosol] + H+ [cytosol] + NADPH [cytosol] | several | - | CYP4F11 | -
(reversible) (No18) | 2.26943e-06 prot_Q86W10 [extracellular] + pmet_HMR_1193_REV [cytosol] => 5-oxo-(6E)-12-epi-LTB4 [cytosol] + H+ [cytosol] + NADPH [cytosol] | several | - | CYP4Z1 | -
(reversible) (No19) | 2.26943e-06 prot_Q9HCS2 [extracellular] + pmet_HMR_1193_REV [cytosol] => 5-oxo-(6E)-12-epi-LTB4 [cytosol] + H+ [cytosol] + NADPH [cytosol] | several | - | CYP4F12 | -
(reversible) (No20) | 2.26943e-06 prot_Q8N118 [extracellular] + pmet_HMR_1193_REV [cytosol] => 5-oxo-(6E)-12-epi-LTB4 [cytosol] + H+ [cytosol] + NADPH [cytosol] | several | - | CYP4X1 | -
(reversible) (No21) | 2.26943e-06 prot_P98187 [extracellular] + pmet_HMR_1193_REV [cytosol] => 5-oxo-(6E)-12-epi-LTB4 [cytosol] + H+ [cytosol] + NADPH [cytosol] | several | - | CYP4F8 | -
(reversible) (No22) | 6.56685e-06 prot_P20813 [extracellular] + pmet_HMR_1193_REV [cytosol] => 5-oxo-(6E)-12-epi-LTB4 [cytosol] + H+ [cytosol] + NADPH [cytosol] | several | - | CYP2B6 | -
(reversible) (No23) | 2.26943e-06 prot_P24903 [extracellular] + pmet_HMR_1193_REV [cytosol] => 5-oxo-(6E)-12-epi-LTB4 [cytosol] + H+ [cytosol] + NADPH [cytosol] | several | - | CYP2F1 | -
(reversible) (No24) | 2.26943e-06 prot_Q16696 [extracellular] + pmet_HMR_1193_REV [cytosol] => 5-oxo-(6E)-12-epi-LTB4 [cytosol] + H+ [cytosol] + NADPH [cytosol] | several | - | CYP2A13 | -
(reversible) (No25) | 2.26943e-06 prot_P20853 [extracellular] + pmet_HMR_1193_REV [cytosol] => 5-oxo-(6E)-12-epi-LTB4 [cytosol] + H+ [cytosol] + NADPH [cytosol] | several | - | CYP2A7 | -
(reversible) (No26) | 6.56685e-06 prot_P11509 [extracellular] + pmet_HMR_1193_REV [cytosol] => 5-oxo-(6E)-12-epi-LTB4 [cytosol] + H+ [cytosol] + NADPH [cytosol] | several | - | CYP2A6 | -
(reversible) (No1) | 2.26943e-06 prot_P10635 [extracellular] + pmet_HMR_1194_REV [mitochondria] => 5-oxo-(6E)-12-epi-LTB4 [mitochondria] + H+ [mitochondria] + NADPH [mitochondria] | several | - | CYP2D6 | -
(reversible) (No2) | 2.26943e-06 prot_P20815 [extracellular] + pmet_HMR_1194_REV [mitochondria] => 5-oxo-(6E)-12-epi-LTB4 [mitochondria] + H+ [mitochondria] + NADPH [mitochondria] | several | - | CYP3A5 | -
(reversible) (No3) | 2.26943e-06 prot_P33260 [extracellular] + pmet_HMR_1194_REV [mitochondria] => 5-oxo-(6E)-12-epi-LTB4 [mitochondria] + H+ [mitochondria] + NADPH [mitochondria] | several | - | CYP2C18 | -
(reversible) (No4) | 6.56685e-06 prot_P05181 [extracellular] + pmet_HMR_1194_REV [mitochondria] => 5-oxo-(6E)-12-epi-LTB4 [mitochondria] + H+ [mitochondria] + NADPH [mitochondria] | several | - | CYP2E1 | -
(reversible) (No5) | 2.26943e-06 prot_P51589 [extracellular] + pmet_HMR_1194_REV [mitochondria] => 5-oxo-(6E)-12-epi-LTB4 [mitochondria] + H+ [mitochondria] + NADPH [mitochondria] | several | - | CYP2J2 | -
(reversible) (No6) | 5.31632e-06 prot_P11511 [extracellular] + pmet_HMR_1194_REV [mitochondria] => 5-oxo-(6E)-12-epi-LTB4 [mitochondria] + H+ [mitochondria] + NADPH [mitochondria] | several | - | CYP19A1 | -
(reversible) (No7) | 2.26943e-06 prot_Q16678 [extracellular] + pmet_HMR_1194_REV [mitochondria] => 5-oxo-(6E)-12-epi-LTB4 [mitochondria] + H+ [mitochondria] + NADPH [mitochondria] | several | - | CYP1B1 | -
(reversible) (No8) | 6.56685e-06 prot_P11712 [extracellular] + pmet_HMR_1194_REV [mitochondria] => 5-oxo-(6E)-12-epi-LTB4 [mitochondria] + H+ [mitochondria] + NADPH [mitochondria] | several | - | CYP2C9 | -
(reversible) (No9) | 2.26943e-06 prot_P10632 [extracellular] + pmet_HMR_1194_REV [mitochondria] => 5-oxo-(6E)-12-epi-LTB4 [mitochondria] + H+ [mitochondria] + NADPH [mitochondria] | several | - | CYP2C8 | -
(reversible) (No10) | 2.26943e-06 prot_P04798 [extracellular] + pmet_HMR_1194_REV [mitochondria] => 5-oxo-(6E)-12-epi-LTB4 [mitochondria] + H+ [mitochondria] + NADPH [mitochondria] | several | - | CYP1A1 | -
(reversible) (No11) | 2.26943e-06 prot_P05177 [extracellular] + pmet_HMR_1194_REV [mitochondria] => 5-oxo-(6E)-12-epi-LTB4 [mitochondria] + H+ [mitochondria] + NADPH [mitochondria] | several | - | CYP1A2 | -
(reversible) (No12) | 2.26943e-06 prot_P13584 [extracellular] + pmet_HMR_1194_REV [mitochondria] => 5-oxo-(6E)-12-epi-LTB4 [mitochondria] + H+ [mitochondria] + NADPH [mitochondria] | several | - | CYP4B1 | -
(reversible) (No13) | 2.26943e-06 prot_Q7Z449 [extracellular] + pmet_HMR_1194_REV [mitochondria] => 5-oxo-(6E)-12-epi-LTB4 [mitochondria] + H+ [mitochondria] + NADPH [mitochondria] | several | - | CYP2U1 | -
(reversible) (No14) | 6.56685e-06 prot_P08684 [extracellular] + pmet_HMR_1194_REV [mitochondria] => 5-oxo-(6E)-12-epi-LTB4 [mitochondria] + H+ [mitochondria] + NADPH [mitochondria] | several | - | CYP3A4 | -
(reversible) (No15) | 2.26943e-06 prot_P24462 [extracellular] + pmet_HMR_1194_REV [mitochondria] => 5-oxo-(6E)-12-epi-LTB4 [mitochondria] + H+ [mitochondria] + NADPH [mitochondria] | several | - | CYP3A7 | -
(reversible) (No16) | 2.26943e-06 prot_Q96SQ9 [extracellular] + pmet_HMR_1194_REV [mitochondria] => 5-oxo-(6E)-12-epi-LTB4 [mitochondria] + H+ [mitochondria] + NADPH [mitochondria] | several | - | CYP2S1 | -
(reversible) (No17) | 6.56685e-06 prot_Q9HBI6 [extracellular] + pmet_HMR_1194_REV [mitochondria] => 5-oxo-(6E)-12-epi-LTB4 [mitochondria] + H+ [mitochondria] + NADPH [mitochondria] | several | - | CYP4F11 | -
(reversible) (No18) | 2.26943e-06 prot_Q86W10 [extracellular] + pmet_HMR_1194_REV [mitochondria] => 5-oxo-(6E)-12-epi-LTB4 [mitochondria] + H+ [mitochondria] + NADPH [mitochondria] | several | - | CYP4Z1 | -
(reversible) (No19) | 2.26943e-06 prot_Q9HCS2 [extracellular] + pmet_HMR_1194_REV [mitochondria] => 5-oxo-(6E)-12-epi-LTB4 [mitochondria] + H+ [mitochondria] + NADPH [mitochondria] | several | - | CYP4F12 | -
(reversible) (No20) | 2.26943e-06 prot_Q8N118 [extracellular] + pmet_HMR_1194_REV [mitochondria] => 5-oxo-(6E)-12-epi-LTB4 [mitochondria] + H+ [mitochondria] + NADPH [mitochondria] | several | - | CYP4X1 | -
(reversible) (No21) | 2.26943e-06 prot_P98187 [extracellular] + pmet_HMR_1194_REV [mitochondria] => 5-oxo-(6E)-12-epi-LTB4 [mitochondria] + H+ [mitochondria] + NADPH [mitochondria] | several | - | CYP4F8 | -
(reversible) (No22) | 6.56685e-06 prot_P20813 [extracellular] + pmet_HMR_1194_REV [mitochondria] => 5-oxo-(6E)-12-epi-LTB4 [mitochondria] + H+ [mitochondria] + NADPH [mitochondria] | several | - | CYP2B6 | -
(reversible) (No23) | 2.26943e-06 prot_P24903 [extracellular] + pmet_HMR_1194_REV [mitochondria] => 5-oxo-(6E)-12-epi-LTB4 [mitochondria] + H+ [mitochondria] + NADPH [mitochondria] | several | - | CYP2F1 | -
(reversible) (No24) | 2.26943e-06 prot_Q16696 [extracellular] + pmet_HMR_1194_REV [mitochondria] => 5-oxo-(6E)-12-epi-LTB4 [mitochondria] + H+ [mitochondria] + NADPH [mitochondria] | several | - | CYP2A13 | -
(reversible) (No25) | 2.26943e-06 prot_P20853 [extracellular] + pmet_HMR_1194_REV [mitochondria] => 5-oxo-(6E)-12-epi-LTB4 [mitochondria] + H+ [mitochondria] + NADPH [mitochondria] | several | - | CYP2A7 | -
(reversible) (No26) | 6.56685e-06 prot_P11509 [extracellular] + pmet_HMR_1194_REV [mitochondria] => 5-oxo-(6E)-12-epi-LTB4 [mitochondria] + H+ [mitochondria] + NADPH [mitochondria] | several | - | CYP2A6 | -
(reversible) (No1) | 2.26943e-06 prot_P10635 [extracellular] + pmet_HMR_1195_REV [endoplasmic reticulum] => 5-oxo-(6E)-12-epi-LTB4 [endoplasmic reticulum] + H+ [endoplasmic reticulum] + NADPH [endoplasmic reticulum] | several | - | CYP2D6 | -
(reversible) (No2) | 2.26943e-06 prot_P20815 [extracellular] + pmet_HMR_1195_REV [endoplasmic reticulum] => 5-oxo-(6E)-12-epi-LTB4 [endoplasmic reticulum] + H+ [endoplasmic reticulum] + NADPH [endoplasmic reticulum] | several | - | CYP3A5 | -
(reversible) (No3) | 2.26943e-06 prot_P33260 [extracellular] + pmet_HMR_1195_REV [endoplasmic reticulum] => 5-oxo-(6E)-12-epi-LTB4 [endoplasmic reticulum] + H+ [endoplasmic reticulum] + NADPH [endoplasmic reticulum] | several | - | CYP2C18 | -
(reversible) (No4) | 6.56685e-06 prot_P05181 [extracellular] + pmet_HMR_1195_REV [endoplasmic reticulum] => 5-oxo-(6E)-12-epi-LTB4 [endoplasmic reticulum] + H+ [endoplasmic reticulum] + NADPH [endoplasmic reticulum] | several | - | CYP2E1 | -
(reversible) (No5) | 2.26943e-06 prot_P51589 [extracellular] + pmet_HMR_1195_REV [endoplasmic reticulum] => 5-oxo-(6E)-12-epi-LTB4 [endoplasmic reticulum] + H+ [endoplasmic reticulum] + NADPH [endoplasmic reticulum] | several | - | CYP2J2 | -
(reversible) (No6) | 5.31632e-06 prot_P11511 [extracellular] + pmet_HMR_1195_REV [endoplasmic reticulum] => 5-oxo-(6E)-12-epi-LTB4 [endoplasmic reticulum] + H+ [endoplasmic reticulum] + NADPH [endoplasmic reticulum] | several | - | CYP19A1 | -
(reversible) (No7) | 2.26943e-06 prot_Q16678 [extracellular] + pmet_HMR_1195_REV [endoplasmic reticulum] => 5-oxo-(6E)-12-epi-LTB4 [endoplasmic reticulum] + H+ [endoplasmic reticulum] + NADPH [endoplasmic reticulum] | several | - | CYP1B1 | -
(reversible) (No8) | 6.56685e-06 prot_P11712 [extracellular] + pmet_HMR_1195_REV [endoplasmic reticulum] => 5-oxo-(6E)-12-epi-LTB4 [endoplasmic reticulum] + H+ [endoplasmic reticulum] + NADPH [endoplasmic reticulum] | several | - | CYP2C9 | -
(reversible) (No9) | 2.26943e-06 prot_P10632 [extracellular] + pmet_HMR_1195_REV [endoplasmic reticulum] => 5-oxo-(6E)-12-epi-LTB4 [endoplasmic reticulum] + H+ [endoplasmic reticulum] + NADPH [endoplasmic reticulum] | several | - | CYP2C8 | -
(reversible) (No10) | 2.26943e-06 prot_P04798 [extracellular] + pmet_HMR_1195_REV [endoplasmic reticulum] => 5-oxo-(6E)-12-epi-LTB4 [endoplasmic reticulum] + H+ [endoplasmic reticulum] + NADPH [endoplasmic reticulum] | several | - | CYP1A1 | -
(reversible) (No11) | 2.26943e-06 prot_P05177 [extracellular] + pmet_HMR_1195_REV [endoplasmic reticulum] => 5-oxo-(6E)-12-epi-LTB4 [endoplasmic reticulum] + H+ [endoplasmic reticulum] + NADPH [endoplasmic reticulum] | several | - | CYP1A2 | -

Subsystem: Transport